Transport, Inner Membrane in Achromobacter xylosoxidans (part 1 of 2)
Subsystem of Achromobacter xylosoxidans GCA_001558915.2 (cristalzucsd/Achromobacter_xylosoxidans), a genome-scale metabolic model of Achromobacter xylosoxidans. It holds 273 reactions and 225 genes.
The model file names no subsystems; reactions are grouped by the subsystem or pathway that their identifiers have in BiGG, VMH, KEGG or MetaCyc, so a group may be only a fragment of its pathway.

- Phosphoenolpyruvate [cytoplasm] + Sucrose [periplasm] → Pyruvate [cytoplasm] + Sucrose 6-phosphate [cytoplasm]. Sucrose transport via PEP:Pyr  (periplasm), encoded by G_AMG46913__46__2.
- Pyruvate [periplasm] + H+ [periplasm] ⇌ H+ [cytoplasm] + Pyruvate [cytoplasm]. Pyruvate reversible transport via proton symport (periplasm), no gene assigned.
- ATP [cytoplasm] + H2O [cytoplasm] + Taurine [periplasm] → H+ [cytoplasm] + ADP [cytoplasm] + Phosphate [cytoplasm] + Taurine [cytoplasm]. Taurine transport via ABC system (periplasm) (EC 3.6.3.36), encoded by G_AMG46952__46__2 or G_AMG46950__46__1 or G_AMG46000__46__1 or G_AMG48169__46__2 or G_AMG48170__46__1.
- H+ [periplasm] + 2-Oxoglutarate [periplasm] ⇌ 2-Oxoglutarate [cytoplasm] + H+ [cytoplasm]. 2-oxoglutarate reversible transport via symport (periplasm), encoded by G_AMG46095__46__1 or G_AMG46095__46__1.
- Phosphoenolpyruvate [cytoplasm] + Trehalose [periplasm] → Alpha,alpha'-Trehalose 6-phosphate [cytoplasm] + Pyruvate [cytoplasm]. Trehalose transport via PEP:Pyr PTS (periplasm) (EC 2.7.1.69), encoded by G_AMG46545__46__1.
- L-Valine [periplasm] + ATP [cytoplasm] + H2O [cytoplasm] → H+ [cytoplasm] + ADP [cytoplasm] + Phosphate [cytoplasm] + L-Valine [cytoplasm]. L-valine transport via ABC system (periplasm), encoded by (G_AMG47506__46__1 or G_AMG46681__46__1 or G_AMG46681__46__1 or G_AMG48140__46__1 or G_AMG46152__46__1 or G_AMG44619__46__1 or G_AMG44590__46__1) and (G_AMG46680__46__1 or G_AMG46614__46__1 or G_AMG46151__46__1 or G_AMG45630__46__1 or G_AMG44620__46__1 or G_AMG44591__46__1) and (G_AMG46679__46__2 or G_AMG46150__46__1 or G_AMG44621__46__1) and (G_AMG46678__46__1 or G_AMG46149__46__1 or G_AMG44622__46__1) and (G_AMG46677__46__1 or G_AMG46667__46__1).
- H+ [periplasm] + Acetoacetate [periplasm] ⇌ H+ [cytoplasm] + Acetoacetate [cytoplasm]. Acetoacetate transport via proton symport  (periplasm), encoded by G_AMG44605__46__1.
- Phosphoenolpyruvate [cytoplasm] + N-Acetyl-D-mannosamine [periplasm] → N-Acetyl-D-mannosamine 6-phosphate [cytoplasm] + Pyruvate [cytoplasm]. N-acetyl-D-mannosamine transport via PTS  (periplasm), no gene assigned.
- Sodium [periplasm] + Acetate [periplasm] → Acetate [cytoplasm] + Sodium [cytoplasm]. Na+/Acetate symport (periplasm), encoded by G_AMG43313__46__1.
- H+ [periplasm] + Acetate [periplasm] ⇌ Acetate [cytoplasm] + H+ [cytoplasm]. Acetate reversible transport via proton symport (periplasm), encoded by G_AMG45355__46__1.
- H+ [periplasm] + Adenine [periplasm] ⇌ H+ [cytoplasm] + Adenine [cytoplasm]. Adenine transport via proton symport (reversible) (periplasm), encoded by G_AMG44759__46__1 or G_AMG46581__46__1 or G_AMG46581__46__1.
- CO2 [periplasm] ⇌ CO2 [cytoplasm]. CO2 transporter via diffusion (periplasm), spontaneous (no gene).
- ATP [cytoplasm] + H2O [cytoplasm] + L-Alanine [periplasm] → H+ [cytoplasm] + ADP [cytoplasm] + Phosphate [cytoplasm] + L-Alanine [cytoplasm]. L-alanine transport via ABC system (periplasm), encoded by (G_AMG47506__46__1 or G_AMG46681__46__1 or G_AMG46681__46__1 or G_AMG48140__46__1 or G_AMG46152__46__1 or G_AMG44619__46__1 or G_AMG44590__46__1) and (G_AMG46680__46__1 or G_AMG46614__46__1 or G_AMG46151__46__1 or G_AMG45630__46__1 or G_AMG44620__46__1 or G_AMG44591__46__1) and (G_AMG46679__46__2 or G_AMG46150__46__1 or G_AMG44621__46__1) and (G_AMG46678__46__1 or G_AMG46149__46__1 or G_AMG44622__46__1) and (G_AMG46677__46__1 or G_AMG46667__46__1).
- ATP [cytoplasm] + L-Aspartate [periplasm] + H2O [cytoplasm] → H+ [cytoplasm] + L-Aspartate [cytoplasm] + ADP [cytoplasm] + Phosphate [cytoplasm]. L-aspartate transport via ABC system (periplasm) (EC 3.6.3.21), encoded by (G_AMG44229__46__1 or G_AMG43826__46__1 or G_AMG46508__46__1) and (G_AMG44231__46__1 or G_AMG43828__46__1 or G_AMG46900__46__1 or G_AMG45286__46__1 or G_AVC42598__46__1 or G_AMG44509__46__1) and (G_AMG44230__46__1 or G_AMG43827__46__2 or G_AMG43764__46__1) and G_AVC42535__46__1.
- L-Aspartate [periplasm] ⇌ L-Aspartate [cytoplasm]. L-aspartate uptake via facillitated diffusion, encoded by G_AVC43236__46__1.
- H+ [periplasm] + L-Aspartate [periplasm] → H+ [cytoplasm] + L-Aspartate [cytoplasm]. L-aspartate transport in via proton symport (periplasm), encoded by G_AMG45428__46__1.
- Guanine [periplasm] ⇌ Guanine [cytoplasm]. Guanine transport via diffusion (periplasm), encoded by G_AMG46581__46__1.
- 2 H+ [periplasm] + L-Aspartate [periplasm] → 2 H+ [cytoplasm] + L-Aspartate [cytoplasm]. Aspartate transport via proton symport (2 H) (periplasm), encoded by G_AMG45428__46__1.
- Hypoxanthine [periplasm] ⇌ Hypoxanthine [cytoplasm]. Hypoxanthine transport (periplasm), encoded by G_AMG46581__46__1.
- Nicotinate [periplasm] → Nicotinate [cytoplasm]. Nicotinic acid uptake (periplasm), no gene assigned.
- Gamma-butyrobetaine [cytoplasm] + L-Carnitine [periplasm] → Gamma-butyrobetaine [periplasm] + L-Carnitine [cytoplasm]. Carnitine/butyrobetaine antiporter (periplasm), encoded by G_AMG47836__46__1.
- H+ [periplasm] + L-Carnitine [periplasm] ⇌ H+ [cytoplasm] + L-Carnitine [cytoplasm]. L-carnitine outward transport (H+ antiport), encoded by G_AMG45393__46__1.
- Fumarate [periplasm] + 2 H+ [periplasm] → 2 H+ [cytoplasm] + Fumarate [cytoplasm]. Fumarate transport via proton symport (2 H) (periplasm), encoded by G_AMG45428__46__1.
- Fumarate [periplasm] ⇌ Fumarate [cytoplasm]. Fumarate transport via diffusion in (periplasm), encoded by G_AVC43236__46__1.
- Fumarate [periplasm] + Succinate [cytoplasm] ⇌ Succinate [periplasm] + Fumarate [cytoplasm]. Succinate:fumarate antiporter (periplasm), no gene assigned.
- 2 H+ [periplasm] + Succinate [periplasm] → 2 H+ [cytoplasm] + Succinate [cytoplasm]. Succinate transport via proton symport (2 H) (periplasm), encoded by G_AMG45428__46__1 or G_AMG45274__46__1.
- L-tartrate [periplasm] + Succinate [cytoplasm] ⇌ L-tartrate [cytoplasm] + Succinate [periplasm]. Tartrate/succinate antiporter (periplasm), encoded by G_AMG44474__46__2.
- L-Malate [periplasm] + Succinate [cytoplasm] ⇌ Succinate [periplasm] + L-Malate [cytoplasm]. Succinate:malate antiporter (periplasm), no gene assigned.
- Succinate [periplasm] ⇌ Succinate [cytoplasm]. Succinate transport via diffusion in (periplasm), encoded by G_AVC43236__46__1.
- Citrate [periplasm] + Succinate [cytoplasm] → Succinate [periplasm] + Citrate [cytoplasm]. Citrate transport via succinate antiport (periplasm), encoded by G_AMG44474__46__2.
- H+ [periplasm] + Cytosine [periplasm] → H+ [cytoplasm] + Cytosine [cytoplasm]. Cytosine transport in via proton symport (periplasm), no gene assigned.
- Acetaldehyde [periplasm] ⇌ Acetaldehyde [cytoplasm]. Acetaldehyde reversible transport (periplasm), spontaneous (no gene).
- H+ [periplasm] + 2-Dehydro-3-deoxy-D-gluconate [periplasm] ⇌ 2-Dehydro-3-deoxy-D-gluconate [cytoplasm] + H+ [cytoplasm]. 2-dehydro-3-deoxy-D-gluconate transport via proton symport, reversible (periplasm), encoded by G_AMG45844__46__2.
- ATP [cytoplasm] + Butanesulfonate [periplasm] + H2O [cytoplasm] → H+ [cytoplasm] + ADP [cytoplasm] + Phosphate [cytoplasm] + Butanesulfonate [cytoplasm]. Butanesulfonate transport via ABC system (periplasm), encoded by (G_AMG43975__46__1 and G_AMG43980__46__1 and G_AMG43982__46__1) or (G_AMG46952__46__2 and G_AMG46950__46__1 and (G_AMG46951__46__1 or G_AMG46951__46__1)).
- H+ [periplasm] + Butyrate (n-C4:0) [periplasm] ⇌ H+ [cytoplasm] + Butyrate (n-C4:0) [cytoplasm]. Butyrate transport via proton symport, reversible (periplasm), encoded by G_AMG44605__46__1.
- H+ [periplasm] + Enterochelin [cytoplasm] → H+ [cytoplasm] + Enterochelin [periplasm]. Enterochelin transport (secretion), encoded by G_AMG44152__46__1.
- ATP [cytoplasm] + Sulfoacetate [periplasm] + H2O [cytoplasm] → H+ [cytoplasm] + Sulfoacetate [cytoplasm] + ADP [cytoplasm] + Phosphate [cytoplasm]. Sulfoacetate transport via ABC system (periplasm), encoded by (G_AMG43975__46__1 and G_AMG43980__46__1 and G_AMG43982__46__1) or G_AMG48169__46__2 or G_AMG48170__46__1.
- H+ [periplasm] + Phenylacetaldehyde [periplasm] ⇌ H+ [cytoplasm] + Phenylacetaldehyde [cytoplasm]. Phenylacetaldehyde reversible transport via proton symport (periplasm), no gene assigned.
- Isethionic acid [periplasm] + ATP [cytoplasm] + H2O [cytoplasm] → H+ [cytoplasm] + ADP [cytoplasm] + Phosphate [cytoplasm] + Isethionic acid [cytoplasm]. Isethionate transport via ABC system (periplasm), encoded by (G_AMG46952__46__2 and G_AMG46950__46__1 and (G_AMG46951__46__1 or G_AMG46951__46__1)) or (G_AMG43975__46__1 and G_AMG43980__46__1 and G_AMG43982__46__1) or G_AMG48169__46__2.
- Sodium [periplasm] + Myo-Inositol [periplasm] → Myo-Inositol [cytoplasm] + Sodium [cytoplasm]. Na+/myo-inositol symporter (periplasm), no gene assigned.
- ATP [cytoplasm] + H2O [cytoplasm] + Methanesulfonate [periplasm] → H+ [cytoplasm] + ADP [cytoplasm] + Phosphate [cytoplasm] + Methanesulfonate [cytoplasm]. Methanesulfonate transport via ABC system (periplasm), encoded by (G_AMG43975__46__1 and G_AMG43980__46__1 and G_AMG43982__46__1) or G_AMG48170__46__1 or G_AMG48169__46__2.
- Formaldehyde [periplasm] ⇌ Formaldehyde [cytoplasm]. Formaldehyde transport via diffusion (periplasm), spontaneous (no gene).
- H+ [periplasm] + Shikimate [periplasm] → H+ [cytoplasm] + Shikimate [cytoplasm]. Shikimate transport in via proton symport (periplasm), encoded by G_AMG47190__46__1.
- H+ [periplasm] + L-Lactate [periplasm] ⇌ H+ [cytoplasm] + L-Lactate [cytoplasm]. L-lactate reversible transport via proton symport (periplasm), no gene assigned.
- 2 H+ [periplasm] + L-Malate [periplasm] → 2 H+ [cytoplasm] + L-Malate [cytoplasm]. Malate transport via proton symport (2 H) (periplasm), encoded by G_AMG45428__46__1.
- 3 H+ [periplasm] + L-Malate [periplasm] → 3 H+ [cytoplasm] + L-Malate [cytoplasm]. Malate transport via proton symport (3 H) (periplasm), encoded by G_AMG43452__46__1 or G_AVC42563__46__1 or G_AMG47865__46__2 or G_AMG44120__46__2 or G_AVC43048__46__1.
- NMN [periplasm] → NMN [cytoplasm]. NMN permease (periplasm), encoded by G_AMG47250__46__1 or G_AVC43157__46__1.
- (R)-Pantothenate [periplasm] + Sodium [periplasm] → (R)-Pantothenate [cytoplasm] + Sodium [cytoplasm]. Pantothenate sodium symporter (periplasm), no gene assigned.
- ATP [cytoplasm] + H2O [cytoplasm] + D-Methionine [periplasm] → H+ [cytoplasm] + D-Methionine [cytoplasm] + ADP [cytoplasm] + Phosphate [cytoplasm]. D-methionine transport via ABC system (periplasm), encoded by ((G_AMG43984__46__1 or G_AMG43976__46__1 or G_AMG43566__46__1 or G_AMG48154__46__2 or G_AMG46041__46__1 or G_AMG44573__46__1 or G_AMG44476__46__1) and (G_AMG43978__46__1 or G_AMG43568__46__1 or G_AMG43568__46__1)) or G_AMG43977__46__1 or G_AMG43567__46__1 or G_AMG46042__46__1.
- H+ [periplasm] + L-Idonate [periplasm] ⇌ H+ [cytoplasm] + L-Idonate [cytoplasm]. L-idonate transport via proton symport, reversible (periplasm) (EC 3.6.3), encoded by G_AVC42512__46__1.
- ATP [cytoplasm] + L-Isoleucine [periplasm] + H2O [cytoplasm] → H+ [cytoplasm] + ADP [cytoplasm] + Phosphate [cytoplasm] + L-Isoleucine [cytoplasm]. L-isoleucine transport via ABC system (periplasm), encoded by (G_AMG47506__46__1 or G_AMG46681__46__1 or G_AMG46681__46__1 or G_AMG48140__46__1 or G_AMG46152__46__1 or G_AMG44619__46__1 or G_AMG44590__46__1) and (G_AMG46680__46__1 or G_AMG46614__46__1 or G_AMG46151__46__1 or G_AMG45630__46__1 or G_AMG44620__46__1 or G_AMG44591__46__1) and (G_AMG46679__46__2 or G_AMG46150__46__1 or G_AMG44621__46__1) and (G_AMG46678__46__1 or G_AMG46149__46__1 or G_AMG44622__46__1) and (G_AMG46677__46__1 or G_AMG46667__46__1).
- ATP [cytoplasm] + L-Proline [periplasm] + H2O [cytoplasm] → H+ [cytoplasm] + ADP [cytoplasm] + Phosphate [cytoplasm] + L-Proline [cytoplasm]. L-proline transport via ABC system (periplasm), encoded by G_AMG45637__46__1 and G_AMG45636__46__1.
- H+ [periplasm] + L-Proline [periplasm] ⇌ H+ [cytoplasm] + L-Proline [cytoplasm]. L-proline reversible transport via proton symport (periplasm), encoded by G_AMG45393__46__1 or G_AMG44008__46__1.
- Putrescine [periplasm] + ATP [cytoplasm] + H2O [cytoplasm] → H+ [cytoplasm] + ADP [cytoplasm] + Phosphate [cytoplasm] + Putrescine [cytoplasm]. Putrescine transport via ABC system (periplasm) (EC 3.6.3.31), encoded by (G_AVC42756__46__1 and G_AMG45585__46__1 and G_AMG45584__46__1 and G_AMG45586__46__1) or (G_AMG45417__46__1 and (G_AMG45416__46__1 or G_AVC42979__46__1) and G_AMG45414__46__1 and G_AMG45415__46__2).
- Putrescine [periplasm] + Ornithine [cytoplasm] ⇌ Ornithine [periplasm] + Putrescine [cytoplasm]. Putrescine/ornithine antiporter (periplasm), encoded by G_AMG43498__46__1.
- ATP [cytoplasm] + Ornithine [periplasm] + H2O [cytoplasm] → H+ [cytoplasm] + ADP [cytoplasm] + Phosphate [cytoplasm] + Ornithine [cytoplasm]. Ornithine transport via ABC system (periplasm) (EC 3.6.3.21), encoded by G_AMG46162__46__1 and G_AMG48007__46__1 and G_AMG45147__46__1.
- ATP [cytoplasm] + L-Carnitine [periplasm] + H2O [cytoplasm] → H+ [cytoplasm] + ADP [cytoplasm] + Phosphate [cytoplasm] + L-Carnitine [cytoplasm]. L-carnitine transport via ABC system (periplasm), encoded by G_AMG45637__46__1 and G_AMG45636__46__1.
- Crotonobetaine [periplasm] + ATP [cytoplasm] + H2O [cytoplasm] → H+ [cytoplasm] + Crotonobetaine [cytoplasm] + ADP [cytoplasm] + Phosphate [cytoplasm]. Crotonobetaine transport via ABC system (periplasm), encoded by (G_AMG45635__46__1 or G_AMG47786__46__1) and G_AMG45637__46__1.
- Crotonobetaine [periplasm] + H+ [periplasm] ⇌ H+ [cytoplasm] + Crotonobetaine [cytoplasm]. Cronobetaine outward transport (H+ antiport), encoded by G_AMG45393__46__1.
- H+ [periplasm] + D-Fructuronate [periplasm] ⇌ H+ [cytoplasm] + D-Fructuronate [cytoplasm]. D-fructuronate transport via proton symport, reversible (periplasm), encoded by G_AVC42512__46__1.
- H+ [periplasm] + S-Methyl-L-methionine [periplasm] → H+ [cytoplasm] + S-Methyl-L-methionine [cytoplasm]. S-methylmethionine permease (periplasm), encoded by G_AMG46634__46__1.
- Sodium [periplasm] + Glycolate [periplasm] → Glycolate [cytoplasm] + Sodium [cytoplasm]. Glycolate transport via sodium symport (periplasm), encoded by G_AMG43313__46__1.
- H+ [periplasm] + Glycolate [periplasm] ⇌ H+ [cytoplasm] + Glycolate [cytoplasm]. Glycolate transport via proton symport, reversible (periplasm), no gene assigned.
- Glycerol [cytoplasm] ⇌ Glycerol [periplasm]. Glycerol transport via channel (periplasm), no gene assigned.
- H2O [periplasm] ⇌ H2O [cytoplasm]. H2O transport via diffusion (periplasm), encoded by G_AMG46195__46__1.
- ATP [cytoplasm] + L-Glutamine [periplasm] + H2O [cytoplasm] → H+ [cytoplasm] + ADP [cytoplasm] + Phosphate [cytoplasm] + L-Glutamine [cytoplasm]. L-glutamine transport via ABC system (periplasm) (EC 3.6.3.21), encoded by G_AMG46621__46__1 and G_AMG46622__46__1 and G_AMG46620__46__1.
- ATP [cytoplasm] + H2O [cytoplasm] + L-Glutamate [periplasm] → H+ [cytoplasm] + ADP [cytoplasm] + Phosphate [cytoplasm] + L-Glutamate [cytoplasm]. L-glutamate transport via ABC system (periplasm) (EC 3.6.3.21), encoded by G_AMG44229__46__1 and G_AMG44231__46__1 and G_AMG44230__46__1 and G_AVC42535__46__1.
- 4-Aminobutanoate [cytoplasm] + L-Glutamate [periplasm] ⇌ 4-Aminobutanoate [periplasm] + L-Glutamate [cytoplasm]. 4-aminobutyrate/glutamate antiport (periplasm), encoded by G_AMG45151__46__1.
- H+ [periplasm] + 4-Aminobutanoate [periplasm] → H+ [cytoplasm] + 4-Aminobutanoate [cytoplasm]. 4-aminobutyrate transport in via proton symport (periplasm), encoded by G_AMG45952__46__2.
- H+ [periplasm] + L-Glutamate [periplasm] ⇌ H+ [cytoplasm] + L-Glutamate [cytoplasm]. L-glutamate transport via proton symport, reversible (periplasm), encoded by G_AMG45428__46__1.
- L-Histidine [periplasm] + ATP [cytoplasm] + H2O [cytoplasm] → H+ [cytoplasm] + ADP [cytoplasm] + Phosphate [cytoplasm] + L-Histidine [cytoplasm]. L-histidine transport via ABC system (periplasm) (EC 3.6.3.21), encoded by (G_AMG46162__46__1 and G_AMG48007__46__1) or G_AMG45147__46__1 or G_AVC42678__46__1.
- H+ [periplasm] + L-Histidine [periplasm] ⇌ H+ [cytoplasm] + L-Histidine [cytoplasm]. L-histidine reversible transport via proton symport (periplasm), encoded by G_AMG44008__46__1.
- Sodium [periplasm] + L-Glutamate [periplasm] → L-Glutamate [cytoplasm] + Sodium [cytoplasm]. Na+/glutamate symport (periplasm), encoded by G_AMG43648__46__1.
- D-Glyceraldehyde [periplasm] ⇌ D-Glyceraldehyde [cytoplasm]. Glyceraldehyde facilitated diffusion (periplasm), encoded by G_AMG46195__46__1.
- H+ [periplasm] + D-Galacturonate [periplasm] ⇌ H+ [cytoplasm] + D-Galacturonate [cytoplasm]. D-galacturonate transport via proton symport, reversible (periplasm), encoded by G_AMG44766__46__1 or G_AMG44937__46__1.
- H+ [periplasm] + D-Gluconate [periplasm] ⇌ H+ [cytoplasm] + D-Gluconate [cytoplasm]. D-gluconate transport via proton symport, reversible (periplasm), encoded by G_AVC42512__46__1.
- Urea [periplasm] ⇌ Urea [cytoplasm]. Urea transport via facilitate diffusion (periplasm), encoded by G_AMG46944__46__1.
- H+ [periplasm] + Xanthine [periplasm] → H+ [cytoplasm] + Xanthine [cytoplasm]. Xanthine transport in via proton symport (periplasm), encoded by G_AMG44759__46__1.
- H+ [periplasm] + D-Glucuronate [periplasm] ⇌ H+ [cytoplasm] + D-Glucuronate [cytoplasm]. D-glucuronate transport via proton symport, reversible (periplasm), encoded by G_AMG45844__46__2.
- H+ [periplasm] + Guanine [periplasm] → H+ [cytoplasm] + Guanine [cytoplasm]. Guanine transport in via proton symport (periplasm), encoded by G_AMG44759__46__1.
- ATP [cytoplasm] + Aerobactin [periplasm] + H2O [cytoplasm] → H+ [cytoplasm] + ADP [cytoplasm] + Phosphate [cytoplasm] + Aerobactin [cytoplasm]. Aerobactin transport via ABC system (periplasm), encoded by G_AMG45165__46__2 or G_AMG48176__46__1.
- Hydrogen sulfide [cytoplasm] → Hydrogen sulfide [periplasm]. H2s transport (periplasm), spontaneous (no gene).
- H+ [periplasm] + L-Homoserine [cytoplasm] → H+ [cytoplasm] + L-Homoserine [periplasm]. L-homoserineserine efflux via proton symport, encoded by G_AMG44565__46__1 or G_AMG44567__46__1 or G_AMG44159__46__1 or G_AMG44143__46__1 or G_AMG44121__46__1 or G_AMG43635__46__1 or G_AMG47254__46__1 or G_AVC43014__46__1 or G_AMG46022__46__1 or G_AVC42779__46__1 or G_AMG44567__46__1 or G_AMG44523__46__1 or G_AMG44523__46__1.
- O-Acetyl-L-serine [cytoplasm] → O-Acetyl-L-serine [periplasm]. O-Acetyl-L-serine export via facilitated transport, encoded by G_AMG43635__46__1 or G_AVC42534__46__1.
- Phosphatidylglycerol (dihexadec-9-enoyl, n-C16:1) [cytoplasm] + ATP [cytoplasm] + H2O [cytoplasm] → H+ [cytoplasm] + ADP [cytoplasm] + Phosphate [cytoplasm] + Phosphatidylglycerol (dihexadec-9-enoyl, n-C16:1) [periplasm]. Phosphatidylglycerol transport via ABC system (n-C16:1, periplasm), encoded by G_AMG45608__46__1.
- ATP [cytoplasm] + H2O [cytoplasm] + Phosphatidylglycerophosphate (didodecanoyl, n-C12:0) [cytoplasm] → H+ [cytoplasm] + ADP [cytoplasm] + Phosphate [cytoplasm] + Phosphatidylglycerophosphate (didodecanoyl, n-C12:0) [periplasm]. Phosphatidylglycerophosphate transport via ABC system (n-C12:0, periplasm), encoded by G_AMG45608__46__1.
- ATP [cytoplasm] + Phosphatidylglycerophosphate (dihexadec-9-enoyl, n-C16:1) [cytoplasm] + H2O [cytoplasm] → H+ [cytoplasm] + ADP [cytoplasm] + Phosphate [cytoplasm] + Phosphatidylglycerophosphate (dihexadec-9-enoyl, n-C16:1) [periplasm]. Phosphatidylglycerophosphate transport via ABC system (n-C16:1, periplasm), encoded by G_AMG45608__46__1.
- ATP [cytoplasm] + H2O [cytoplasm] + Phosphatidylglycerophosphate (dioctadec-11-enoyl, n-C18:1) [cytoplasm] → H+ [cytoplasm] + ADP [cytoplasm] + Phosphate [cytoplasm] + Phosphatidylglycerophosphate (dioctadec-11-enoyl, n-C18:1) [periplasm]. Phosphatidylglycerophosphate transport via ABC system (n-C18:1, periplasm), encoded by G_AMG45608__46__1.
- ATP [cytoplasm] + H2O [cytoplasm] + 1,2-didodecanoyl-sn-glycerol 3-phosphate [cytoplasm] → H+ [cytoplasm] + ADP [cytoplasm] + Phosphate [cytoplasm] + 1,2-didodecanoyl-sn-glycerol 3-phosphate [periplasm]. Phosphatidate transport via ABC system (n-C12:0, periplasm), encoded by G_AMG45608__46__1.
- 1,2-dihexadecanoyl-sn-glycerol 3-phosphate [cytoplasm] + ATP [cytoplasm] + H2O [cytoplasm] → H+ [cytoplasm] + ADP [cytoplasm] + Phosphate [cytoplasm] + 1,2-dihexadecanoyl-sn-glycerol 3-phosphate [periplasm]. Phosphatidate transport via ABC system (n-C16:0, periplasm), encoded by G_AMG45608__46__1.
- H+ [periplasm] + Hexanoate (n-C6:0) [periplasm] ⇌ H+ [cytoplasm] + Hexanoate (n-C6:0) [cytoplasm]. Hexanoate transport via proton symport, reversible (periplasm), encoded by G_AMG44605__46__1.
- Sn-Glycero-3-phosphoethanolamine [periplasm] + ATP [cytoplasm] + H2O [cytoplasm] → H+ [cytoplasm] + ADP [cytoplasm] + Phosphate [cytoplasm] + Sn-Glycero-3-phosphoethanolamine [cytoplasm]. Sn-glycerol-3-phosphoethanolamine transport via ABC system (periplasm), encoded by (G_AVC42515__46__1 or G_AMG46675__46__1) and (G_AMG44133__46__1 or G_AMG46672__46__1) and G_AMG46673__46__1 and G_AMG46674__46__1.
- ATP [cytoplasm] + Sn-Glycero-3-phosphocholine [periplasm] + H2O [cytoplasm] → H+ [cytoplasm] + Sn-Glycero-3-phosphocholine [cytoplasm] + ADP [cytoplasm] + Phosphate [cytoplasm]. Sn-glycerol-3-phosphocholine transport via ABC system (periplasm), encoded by (G_AVC42515__46__1 or G_AMG46675__46__1) and (G_AMG44133__46__1 or G_AMG46672__46__1) and G_AMG46673__46__1 and G_AMG46674__46__1.
- 1,2-dioctadec-11-enoyl-sn-glycerol 3-phosphate [cytoplasm] + ATP [cytoplasm] + H2O [cytoplasm] → H+ [cytoplasm] + ADP [cytoplasm] + Phosphate [cytoplasm] + 1,2-dioctadec-11-enoyl-sn-glycerol 3-phosphate [periplasm]. Phosphatidate transport via ABC system (n-C18:1, periplasm), encoded by G_AMG45608__46__1.
- ATP [cytoplasm] + Phosphatidylglycerol (dihexadecanoyl, n-C16:0) [cytoplasm] + H2O [cytoplasm] → H+ [cytoplasm] + ADP [cytoplasm] + Phosphate [cytoplasm] + Phosphatidylglycerol (dihexadecanoyl, n-C16:0) [periplasm]. Phosphatidylglycerol transport via ABC system (n-C16:0, periplasm), encoded by G_AMG45608__46__1.
- ATP [cytoplasm] + Phosphatidylglycerophosphate (ditetradecanoyl, n-C14:0) [cytoplasm] + H2O [cytoplasm] → H+ [cytoplasm] + ADP [cytoplasm] + Phosphate [cytoplasm] + Phosphatidylglycerophosphate (ditetradecanoyl, n-C14:0) [periplasm]. Phosphatidylglycerophosphate transport via ABC system (n-C14:0, periplasm), encoded by G_AMG45608__46__1.
- Hydrogen [periplasm] ⇌ Hydrogen [cytoplasm]. Hydrogen transport diffusion (periplasm), spontaneous (no gene).
- ATP [cytoplasm] + H2O [cytoplasm] + KDO(2)-lipid IV(A) [cytoplasm] → H+ [cytoplasm] + ADP [cytoplasm] + Phosphate [cytoplasm] + KDO(2)-lipid IV(A) [periplasm]. KDO(2)-lipid IV A transport via ABC system (periplasm), encoded by G_AMG45608__46__1.
- ATP [cytoplasm] + Phosphatidylethanolamine (ditetradec-7-enoyl, n-C14:1) [cytoplasm] + H2O [cytoplasm] → H+ [cytoplasm] + ADP [cytoplasm] + Phosphate [cytoplasm] + Phosphatidylethanolamine (ditetradec-7-enoyl, n-C14:1) [periplasm]. Phosphatidylethanolamine transport via ABC system (n-C14:1, periplasm), encoded by G_AMG45608__46__1.
- ATP [cytoplasm] + Phosphatidylethanolamine (dihexadecanoyl, n-C16:0) [cytoplasm] + H2O [cytoplasm] → H+ [cytoplasm] + ADP [cytoplasm] + Phosphate [cytoplasm] + Phosphatidylethanolamine (dihexadecanoyl, n-C16:0) [periplasm]. Phosphatidylethanolamine transport via ABC system (n-C16:0, periplasm), encoded by G_AMG45608__46__1.
- ATP [cytoplasm] + H2O [cytoplasm] + Phosphatidylethanolamine (dihexadec-9enoyl, n-C16:1) [cytoplasm] → H+ [cytoplasm] + ADP [cytoplasm] + Phosphate [cytoplasm] + Phosphatidylethanolamine (dihexadec-9enoyl, n-C16:1) [periplasm]. Phosphatidylethanolamine transport via ABC system (n-C16:1, periplasm), encoded by G_AMG45608__46__1.
- ATP [cytoplasm] + H2O [cytoplasm] + Phosphatidylglycerol (ditetradecanoyl, n-C14:0) [cytoplasm] → H+ [cytoplasm] + ADP [cytoplasm] + Phosphate [cytoplasm] + Phosphatidylglycerol (ditetradecanoyl, n-C14:0) [periplasm]. Phosphatidylglycerol transport via ABC system (n-C14:0, periplasm), encoded by G_AMG45608__46__1.
- ATP [cytoplasm] + H2O [cytoplasm] + Phosphatidylglycerol (ditetradec-7-enoyl, n-C14:1) [cytoplasm] → H+ [cytoplasm] + Phosphatidylglycerol (ditetradec-7-enoyl, n-C14:1) [periplasm] + ADP [cytoplasm] + Phosphate [cytoplasm]. Phosphatidylglycerol transport via ABC system (n-C14:1, periplasm), encoded by G_AMG45608__46__1.
- ATP [cytoplasm] + Phosphatidylglycerol (dioctadecanoyl, n-C18:0) [cytoplasm] + H2O [cytoplasm] → H+ [cytoplasm] + ADP [cytoplasm] + Phosphate [cytoplasm] + Phosphatidylglycerol (dioctadecanoyl, n-C18:0) [periplasm]. Phosphatidylglycerol transport via ABC system (n-C18:0, periplasm), encoded by G_AMG45608__46__1.
- ATP [cytoplasm] + H2O [cytoplasm] + Phosphatidylglycerol (dioctadec-11-enoyl, n-C18:1) [cytoplasm] → H+ [cytoplasm] + ADP [cytoplasm] + Phosphate [cytoplasm] + Phosphatidylglycerol (dioctadec-11-enoyl, n-C18:1) [periplasm]. Phosphatidylglycerol transport via ABC system (n-C18:1, periplasm), encoded by G_AMG45608__46__1.
- Phosphatidylglycerophosphate (ditetradec-7-enoyl, n-C14:1) [cytoplasm] + ATP [cytoplasm] + H2O [cytoplasm] → H+ [cytoplasm] + ADP [cytoplasm] + Phosphate [cytoplasm] + Phosphatidylglycerophosphate (ditetradec-7-enoyl, n-C14:1) [periplasm]. Phosphatidylglycerophosphate transport via ABC system (n-C14:1, periplasm), encoded by G_AMG45608__46__1.
- ATP [cytoplasm] + Phosphatidylglycerophosphate (dihexadecanoyl, n-C16:0) [cytoplasm] + H2O [cytoplasm] → H+ [cytoplasm] + Phosphatidylglycerophosphate (dihexadecanoyl, n-C16:0) [periplasm] + ADP [cytoplasm] + Phosphate [cytoplasm]. Phosphatidylglycerophosphate transport via ABC system (n-C16:0, periplasm), encoded by G_AMG45608__46__1.
- ATP [cytoplasm] + H2O [cytoplasm] + Phosphatidylglycerophosphate (dioctadecanoyl, n-C18:0) [cytoplasm] → H+ [cytoplasm] + ADP [cytoplasm] + Phosphate [cytoplasm] + Phosphatidylglycerophosphate (dioctadecanoyl, n-C18:0) [periplasm]. Phosphatidylglycerophosphate transport via ABC system (n-C18:0, periplasm), encoded by G_AMG44977__46__1.
- 1,2-ditetradecanoyl-sn-glycerol 3-phosphate [cytoplasm] + ATP [cytoplasm] + H2O [cytoplasm] → H+ [cytoplasm] + ADP [cytoplasm] + Phosphate [cytoplasm] + 1,2-ditetradecanoyl-sn-glycerol 3-phosphate [periplasm]. Phosphatidate transport via ABC system (n-C14:0, periplasm), encoded by G_AMG45608__46__1.
- Phosphatidylglycerol (didodecanoyl, n-C12:0) [cytoplasm] + ATP [cytoplasm] + H2O [cytoplasm] → H+ [cytoplasm] + ADP [cytoplasm] + Phosphate [cytoplasm] + Phosphatidylglycerol (didodecanoyl, n-C12:0) [periplasm]. Phosphatidylglycerol transport via ABC system (n-C12:0, periplasm), encoded by G_AMG45608__46__1.
- ATP [cytoplasm] + H2O [cytoplasm] + Phosphatidylethanolamine (ditetradecanoyl, n-C14:0) [cytoplasm] → H+ [cytoplasm] + Phosphatidylethanolamine (ditetradecanoyl, n-C14:0) [periplasm] + ADP [cytoplasm] + Phosphate [cytoplasm]. Phosphatidylethanolamine transport via ABC system (n-C14:0, periplasm), encoded by G_AMG45608__46__1.
- 1,2-ditetradec-7-enoyl-sn-glycerol 3-phosphate [cytoplasm] + ATP [cytoplasm] + H2O [cytoplasm] → H+ [cytoplasm] + ADP [cytoplasm] + Phosphate [cytoplasm] + 1,2-ditetradec-7-enoyl-sn-glycerol 3-phosphate [periplasm]. Phosphatidate transport via ABC system (n-C14:1, periplasm), encoded by G_AMG45608__46__1.
- ATP [cytoplasm] + 1,2-dihexadec-9-enoyl-sn-glycerol 3-phosphate [cytoplasm] + H2O [cytoplasm] → H+ [cytoplasm] + ADP [cytoplasm] + Phosphate [cytoplasm] + 1,2-dihexadec-9-enoyl-sn-glycerol 3-phosphate [periplasm]. Phosphatidate transport via ABC system (n-C16:1, periplasm), encoded by G_AMG45608__46__1.
- ATP [cytoplasm] + H2O [cytoplasm] + 1,2-dioctadecanoyl-sn-glycerol 3-phosphate [cytoplasm] → H+ [cytoplasm] + ADP [cytoplasm] + Phosphate [cytoplasm] + 1,2-dioctadecanoyl-sn-glycerol 3-phosphate [periplasm]. Phosphatidate transport via ABC system (n-C18:0, periplasm), encoded by G_AMG45608__46__1.
- ATP [cytoplasm] + Phosphatidylethanolamine (didodecanoyl, n-C12:0) [cytoplasm] + H2O [cytoplasm] → H+ [cytoplasm] + Phosphatidylethanolamine (didodecanoyl, n-C12:0) [periplasm] + ADP [cytoplasm] + Phosphate [cytoplasm]. Phosphatidylethanolamine transport via ABC system (n-C12:0, periplasm), encoded by G_AMG45608__46__1.
- ATP [cytoplasm] + H2O [cytoplasm] + Phosphatidylethanolamine (dioctadecanoyl, n-C18:0) [cytoplasm] → H+ [cytoplasm] + ADP [cytoplasm] + Phosphate [cytoplasm] + Phosphatidylethanolamine (dioctadecanoyl, n-C18:0) [periplasm]. Phosphatidylethanolamine transport via ABC system (n-C18:0, periplasm), encoded by G_AMG45608__46__1.
- ATP [cytoplasm] + Phosphatidylethanolamine (dioctadec-11-enoyl, n-C18:1) [cytoplasm] + H2O [cytoplasm] → H+ [cytoplasm] + ADP [cytoplasm] + Phosphate [cytoplasm] + Phosphatidylethanolamine (dioctadec-11-enoyl, n-C18:1) [periplasm]. Phosphatidylethanolamine transport via ABC system (n-C18:1, periplasm), encoded by G_AMG45608__46__1.
- Fused thiol:disulfide interchange protein (reduced) [cytoplasm] + Periplasmic disulfide isomerase/thiol-disulphide oxidase (oxidized) [periplasm] → Fused thiol:disulfide interchange protein (oxidized) [cytoplasm] + Periplasmic disulfide isomerase/thiol-disulphide oxidase (reduced) [periplasm]. Thiol:disulfide reductase (DsbG), encoded by G_AMG45027__46__1 or G_AMG44335__46__2.
- H+ [periplasm] + 5-Dehydro-D-gluconate [periplasm] ⇌ H+ [cytoplasm] + 5-Dehydro-D-gluconate [cytoplasm]. 5-Dehydro-D-gluconate transport via proton symport, reversible (periplasm), encoded by G_AVC42512__46__1.
- Sodium [periplasm] + L-Alanine [periplasm] → L-Alanine [cytoplasm] + Sodium [cytoplasm]. L-alanine transport in via sodium symport (periplasm), no gene assigned.
- Sodium [periplasm] + Propionate (n-C3:0) [periplasm] → Propionate (n-C3:0) [cytoplasm] + Sodium [cytoplasm]. Na+/Propionate symporter (periplasm), encoded by G_AMG46147__46__1.
- 2 H+ [periplasm] + D-Malate [periplasm] → 2 H+ [cytoplasm] + D-Malate [cytoplasm]. D-Malate transport via proton symport (2 H) (periplasm), encoded by G_AMG45428__46__1.
- H+ [periplasm] + Fructoselysine [periplasm] → H+ [cytoplasm] + Fructoselysine [cytoplasm]. Fructoselysine transport via proton symport (periplasm), encoded by G_AMG46634__46__1.
- H+ [periplasm] + Psicoselysine [periplasm] → H+ [cytoplasm] + Psicoselysine [cytoplasm]. Psicoselysine transport via proton symport (periplasm), encoded by G_AMG46634__46__1.
- Methanol [periplasm] ⇌ Methanol [cytoplasm]. Methanol reversible transport via diffusion (periplasm), spontaneous (no gene).
- Ethanol [periplasm] ⇌ Ethanol [cytoplasm]. Ethanol reversible transport via diffusion (periplasm), spontaneous (no gene).
- Dimethyl sulfoxide [periplasm] ⇌ Dimethyl sulfoxide [cytoplasm]. Dimethyl sulfoxide transport via diffusion (periplasm), spontaneous (no gene).
- Pyridoxal [periplasm] → Pyridoxal [cytoplasm]. Pyridoxal import, no gene assigned.
- Sodium [periplasm] + 2,3-Dioxo-L-gulonate [periplasm] → 2,3-Dioxo-L-gulonate [cytoplasm] + Sodium [cytoplasm]. Na+/ 2,3-Dioxo-L-gulonate symport (periplasm), encoded by G_AMG47358__46__1 and G_AMG47359__46__1.
- Quinate [periplasm] ⇌ Quinate [cytoplasm]. Quinate transport (periplasm), no gene assigned.
- L Cystine [cytoplasm] → L Cystine [periplasm]. Cystine efflux transport, encoded by G_AVC43277__46__1.
- H+ [periplasm] + 4-Hydroxybenzoate [cytoplasm] → H+ [cytoplasm] + 4-Hydroxybenzoate [periplasm]. 4-hydroxybenzoate transport out via antiporter, encoded by G_AMG46525__46__1.
- H+ [periplasm] + L-Isoleucine [periplasm] → H+ [cytoplasm] + L-Isoleucine [cytoplasm]. L-isoleucine reversible transport via proton symport (periplasm), no gene assigned.
- H+ [periplasm] + 1-O-methyl-Beta-D-glucuronate [periplasm] → 1-O-methyl-Beta-D-glucuronate [cytoplasm] + H+ [cytoplasm]. 1-O-methyl-Beta-D-glucuronate transport via proton symport (periplasm), no gene assigned.
- Cu+ [cytoplasm] → Cu+ [periplasm]. Copper transport out via permease (no H+), encoded by G_AMG48200__46__1 or G_AVC42722__46__1 or G_AMG44099__46__1 or G_AVC42722__46__1 or G_AMG45801__46__1 or G_AMG46792__46__2 or G_AMG46792__46__2.
- H+ [periplasm] + Urate [periplasm] → H+ [cytoplasm] + Urate [cytoplasm]. Uric acid transporter, encoded by G_AMG45377__46__1 or G_AMG44759__46__1.
- L-Valine [periplasm] + H+ [periplasm] → H+ [cytoplasm] + L-Valine [cytoplasm]. L-valine reversible transport via proton symport (periplasm), no gene assigned.
- (S)-Propane-1,2-diol [periplasm] ⇌ (S)-Propane-1,2-diol [cytoplasm]. (S)-Propane-1,2-diol facilitated transport (periplasm), no gene assigned.
- Fumarate [periplasm] + 3 H+ [periplasm] → 3 H+ [cytoplasm] + Fumarate [cytoplasm]. Fumarate transport via proton symport (3 H) (periplasm), no gene assigned.
- 2-tetradec-7-enoyl-sn-glycerol 3-phosphate [periplasm] → 2-tetradec-7-enoyl-sn-glycerol 3-phosphate [cytoplasm]. 2-Acyl-sn-glycero-3-phosphatidate (n-C14:1) transporter via facilitated diffusion (periplasm), encoded by G_AMG47800__46__1.